One subsystem of 7120_Two-cell_model (extrevaro/CYANICA), a genome-scale metabolic model of an organism or community that the file does not name: 28 reactions and 19 genes.

reaction | equation | compartment | EC | gene rule | PMID
(S)-Malate:NADP+ oxidoreductase(oxaloacetate-decarboxylating) | NADP+ + (S)-Malate <-> H+ + NADPH + CO2 + Pyruvate | vegetative cell cytoplasm | 1.1.1.40 | alr4596 | -
ATP:pyruvate,water phosphotransferase | ATP + H2O + Pyruvate -> Pi + AMP + Phosphoenolpyruvate | vegetative cell cytoplasm | 2.7.9.2 | all0635 or all2509 or alr3146 or alr3147 or alr3397 | -
RA0503 | H+ + Phosphoenolpyruvate + Bicarbonate -> Pi + Oxaloacetate | vegetative cell cytoplasm | 4.1.1.31 | all4861 | -
(R)-Lactate:NAD+ oxidoreductase | NAD+ + (R)-Lactate <-> H+ + Pyruvate + NADH | vegetative cell cytoplasm | 1.1.1.28 | alr0058 | -
Glycerone-phosphate phospho-lyase | Glycerone phosphate -> Pi + Methylglyoxal | vegetative cell cytoplasm | 4.2.3.3 | all1876 | -
Aminoacetone:oxygen oxidoreductase(deaminating)(flavin-containing) | H2O + O2 + Aminoacetone <-> Hydrogen peroxide + NH3 + Methylglyoxal | vegetative cell cytoplasm | 1.4.3.21, 1.4.3.4 | alr3431 | -
(R)-S-Lactoylglutathione methylglyoxal-lyase (isomerizing) | (R)-S-Lactoylglutathione <-> Glutathione + Methylglyoxal | vegetative cell cytoplasm | 4.4.1.5 | alr2321 | -
S-(2-Hydroxyacyl)glutathione hydrolase | H2O + (R)-S-Lactoylglutathione -> Glutathione + (R)-Lactate | vegetative cell cytoplasm | 3.1.2.6 | all0580 or alr3904 | -
R00216 | NADP+ + (S)-Malate <-> H+ + NADPH + CO2 + Pyruvate | heterocyst cytoplasm | 1.1.1.40 | alr4596 | -
R00199 | ATP + H2O + Pyruvate -> Pi + AMP + Phosphoenolpyruvate | heterocyst cytoplasm | 2.7.9.2 | all0635 or all2509 or alr3146 or alr3147 or alr3397 | -
RA0503 | H+ + Phosphoenolpyruvate + Bicarbonate -> Pi + Oxaloacetate | heterocyst cytoplasm | 4.1.1.31 | all4861 | -
R00704 | NAD+ + (R)-Lactate <-> H+ + Pyruvate + NADH | heterocyst cytoplasm | 1.1.1.28 | alr0058 | -
R01016 | Glycerone phosphate -> Pi + Methylglyoxal | heterocyst cytoplasm | 4.2.3.3 | all1876 | -
R02529 | H2O + O2 + Aminoacetone <-> Hydrogen peroxide + NH3 + Methylglyoxal | heterocyst cytoplasm | 1.4.3.21, 1.4.3.4 | alr3431 | -
R02530 | (R)-S-Lactoylglutathione <-> Glutathione + Methylglyoxal | heterocyst cytoplasm | 4.4.1.5 | alr2321 | -
R01736 | H2O + (R)-S-Lactoylglutathione -> Glutathione + (R)-Lactate | heterocyst cytoplasm | 3.1.2.6 | all0580 or alr3904 | -
Acetyl-CoA:orthophosphate acetyltransferase | Pi + Acetyl-CoA -> CoA + Acetyl phosphate | vegetative cell cytoplasm | 2.3.1.8 | all4665 | -
Acetyl phosphate phosphohydrolase | H2O + Acetyl phosphate -> Pi + Acetate | vegetative cell cytoplasm | 3.6.1.7 | alr0877 | -
ATP:acetate phosphotransferase | ATP + Acetate -> ADP + Acetyl phosphate | vegetative cell cytoplasm | 2.7.2.1 | all2561 | -
Acetate:CoA ligase (AMP-forming) | ATP + Acetate <-> PPi + Acetyl adenylate | vegetative cell cytoplasm | 6.2.1.1 | all4257 | -
Acetyl adenylate:CoA ligase (AMP-forming) | CoA + Acetyl adenylate <-> Acetyl-CoA + AMP | vegetative cell cytoplasm | 6.2.1.1 | all4257 | -
2-Hydroxybutane-1,2,4-tricarboxylate 2-oxoglutarate-lyase | H2O + Acetyl-CoA + 2-Oxoglutarate <-> CoA + (R)-2-Hydroxybutane-1,2,4-tricarboxylate | vegetative cell cytoplasm | 2.3.3.14 | alr1407 or alr2968 | -
R00230 | Pi + Acetyl-CoA -> CoA + Acetyl phosphate | heterocyst cytoplasm | 2.3.1.8 | all4665 | -
R00317 | H2O + Acetyl phosphate -> Pi + Acetate | heterocyst cytoplasm | 3.6.1.7 | alr0877 | -
R00315 | ATP + Acetate -> ADP + Acetyl phosphate | heterocyst cytoplasm | 2.7.2.1 | all2561 | -
R00316 | ATP + Acetate <-> PPi + Acetyl adenylate | heterocyst cytoplasm | 6.2.1.1 | all4257 | -
R00236 | CoA + Acetyl adenylate <-> Acetyl-CoA + AMP | heterocyst cytoplasm | 6.2.1.1 | all4257 | -
R00271 | H2O + Acetyl-CoA + 2-Oxoglutarate <-> CoA + (R)-2-Hydroxybutane-1,2,4-tricarboxylate | heterocyst cytoplasm | 2.3.3.14 | alr1407 or alr2968 | -

Genes: all0635, all2509, alr3146, alr3147, alr3397, alr4596, all4665, all4257, alr1407, alr2968, all2561, alr0877, alr0058, all1876, all0580, alr3904, alr3431, alr2321, all4861

Subsystem: Pyruvate metabolism